# Fatty acid metabolism - Jeotgalibaca sp. PTS2502
KEGG pathway jep01212
Organism: Jeotgalibaca sp. PTS2502 (Prokaryotes > Bacteria > Bacilli > Jeotgalibaca)
Projected from a reference pathway through KEGG orthologs, so not all of it need apply to this organism.
Class: Pathway map

Fatty acid biosynthesis, elongation (module M00083, complete in this genome):
1) Acetyl-[acyl-carrier protein] + Malonyl-[acyl-carrier protein] => Acetoacetyl-[acp]. Acetyl-[acyl-carrier protein] + Malonyl-[acyl-carrier protein] <=> Acetoacetyl-[acp] + CO2 + Acyl-carrier protein (R04355, EC 2.3.1.179). Catalysed by 3-oxoacyl-[acyl-carrier-protein] synthase II: BW721_02870.
2) Acetoacetyl-[acp] => (3R)-3-Hydroxybutanoyl-[acyl-carrier protein]. (3R)-3-Hydroxybutanoyl-[acyl-carrier protein] + NADP+ <=> Acetoacetyl-[acp] + NADPH + H+ (R04533, EC 1.1.1.100). Catalysed by 3-oxoacyl-[acyl-carrier protein] reductase: BW721_00805, BW721_02865, BW721_03940.
3) (3R)-3-Hydroxybutanoyl-[acyl-carrier protein] => But-2-enoyl-[acyl-carrier protein]. (3R)-3-Hydroxybutanoyl-[acyl-carrier protein] <=> But-2-enoyl-[acyl-carrier protein] + H2O (R04428, EC 4.2.1.59). Catalysed by 3-hydroxyacyl-[acyl-carrier-protein] dehydratase: BW721_02880.
4) But-2-enoyl-[acyl-carrier protein] => Butyryl-[acp]. Butyryl-[acp] + NAD+ <=> But-2-enoyl-[acyl-carrier protein] + NADH + H+ (R04429, EC 1.3.1.9). Catalysed by enoyl-[acyl-carrier protein] reductase / trans-2-enoyl-CoA reductase (NAD+): BW721_10025; enoyl-[acyl-carrier protein] reductase II: BW721_02855.
5) Butyryl-[acp] + Malonyl-[acyl-carrier protein] => 3-Oxohexanoyl-[acp]. Butyryl-[acp] + Malonyl-[acyl-carrier protein] <=> 3-Oxohexanoyl-[acp] + CO2 + Acyl-carrier protein (R04952, EC 2.3.1.179). Catalysed by 3-oxoacyl-[acyl-carrier-protein] synthase II: BW721_02870.
6) 3-Oxohexanoyl-[acp] => (3R)-3-Hydroxyhexanoyl-[acyl-carrier protein]. (3R)-3-Hydroxyhexanoyl-[acyl-carrier protein] + NADP+ <=> 3-Oxohexanoyl-[acp] + NADPH + H+ (R04953, EC 1.1.1.100). Catalysed by 3-oxoacyl-[acyl-carrier protein] reductase: BW721_00805, BW721_02865, BW721_03940.
7) (3R)-3-Hydroxyhexanoyl-[acyl-carrier protein] => trans-Hex-2-enoyl-[acp]. (3R)-3-Hydroxyhexanoyl-[acyl-carrier protein] <=> trans-Hex-2-enoyl-[acp] + H2O (R04954, EC 4.2.1.59). Catalysed by 3-hydroxyacyl-[acyl-carrier-protein] dehydratase: BW721_02880.
8) trans-Hex-2-enoyl-[acp] => Hexanoyl-[acp]. Hexanoyl-[acp] + NAD+ <=> trans-Hex-2-enoyl-[acp] + NADH + H+ (R04955, EC 1.3.1.9). Catalysed by enoyl-[acyl-carrier protein] reductase / trans-2-enoyl-CoA reductase (NAD+): BW721_10025; enoyl-[acyl-carrier protein] reductase II: BW721_02855.
9) Hexanoyl-[acp] + Malonyl-[acyl-carrier protein] => 3-Oxooctanoyl-[acp]. Hexanoyl-[acp] + Malonyl-[acyl-carrier protein] <=> 3-Oxooctanoyl-[acp] + CO2 + Acyl-carrier protein (R04957, EC 2.3.1.179). Catalysed by 3-oxoacyl-[acyl-carrier-protein] synthase II: BW721_02870.
10) 3-Oxooctanoyl-[acp] => (3R)-3-Hydroxyoctanoyl-[acyl-carrier protein]. (3R)-3-Hydroxyoctanoyl-[acyl-carrier protein] + NADP+ <=> 3-Oxooctanoyl-[acp] + NADPH + H+ (R04536, EC 1.1.1.100). Catalysed by 3-oxoacyl-[acyl-carrier protein] reductase: BW721_00805, BW721_02865, BW721_03940.
11) (3R)-3-Hydroxyoctanoyl-[acyl-carrier protein] => trans-Oct-2-enoyl-[acp]. (3R)-3-Hydroxyoctanoyl-[acyl-carrier protein] <=> trans-Oct-2-enoyl-[acp] + H2O (R04537, EC 4.2.1.59). Catalysed by 3-hydroxyacyl-[acyl-carrier-protein] dehydratase: BW721_02880.
12) trans-Oct-2-enoyl-[acp] => Octanoyl-[acp]. Octanoyl-[acp] + NAD+ <=> trans-Oct-2-enoyl-[acp] + NADH + H+ (R04958, EC 1.3.1.9). Catalysed by enoyl-[acyl-carrier protein] reductase / trans-2-enoyl-CoA reductase (NAD+): BW721_10025; enoyl-[acyl-carrier protein] reductase II: BW721_02855.
13) Octanoyl-[acp] + Malonyl-[acyl-carrier protein] => 3-Oxodecanoyl-[acp]. Octanoyl-[acp] + Malonyl-[acyl-carrier protein] <=> 3-Oxodecanoyl-[acp] + CO2 + Acyl-carrier protein (R04960, EC 2.3.1.179). Catalysed by 3-oxoacyl-[acyl-carrier-protein] synthase II: BW721_02870.
14) 3-Oxodecanoyl-[acp] => (3R)-3-Hydroxydecanoyl-[acyl-carrier protein]. (3R)-3-Hydroxydecanoyl-[acyl-carrier protein] + NADP+ <=> 3-Oxodecanoyl-[acp] + NADPH (R04534, EC 1.1.1.100). Catalysed by 3-oxoacyl-[acyl-carrier protein] reductase: BW721_00805, BW721_02865, BW721_03940.
15) (3R)-3-Hydroxydecanoyl-[acyl-carrier protein] => trans-Dec-2-enoyl-[acp]. (3R)-3-Hydroxydecanoyl-[acyl-carrier protein] <=> trans-Dec-2-enoyl-[acp] + H2O (R04535, EC 4.2.1.59). Catalysed by 3-hydroxyacyl-[acyl-carrier-protein] dehydratase: BW721_02880.
16) trans-Dec-2-enoyl-[acp] => Decanoyl-[acp]. Decanoyl-[acp] + NAD+ <=> trans-Dec-2-enoyl-[acp] + NADH + H+ (R04961, EC 1.3.1.9). Catalysed by enoyl-[acyl-carrier protein] reductase / trans-2-enoyl-CoA reductase (NAD+): BW721_10025; enoyl-[acyl-carrier protein] reductase II: BW721_02855.
17) Decanoyl-[acp] + Malonyl-[acyl-carrier protein] => 3-Oxododecanoyl-[acp]. Decanoyl-[acp] + Malonyl-[acyl-carrier protein] <=> 3-Oxododecanoyl-[acp] + CO2 + Acyl-carrier protein (R04963, EC 2.3.1.179). Catalysed by 3-oxoacyl-[acyl-carrier-protein] synthase II: BW721_02870.
18) 3-Oxododecanoyl-[acp] => (3R)-3-Hydroxydodecanoyl-[acyl-carrier protein]. (3R)-3-Hydroxydodecanoyl-[acyl-carrier protein] + NADP+ <=> 3-Oxododecanoyl-[acp] + NADPH + H+ (R04964, EC 1.1.1.100). Catalysed by 3-oxoacyl-[acyl-carrier protein] reductase: BW721_00805, BW721_02865, BW721_03940.
19) (3R)-3-Hydroxydodecanoyl-[acyl-carrier protein] => trans-Dodec-2-enoyl-[acp]. (3R)-3-Hydroxydodecanoyl-[acyl-carrier protein] <=> trans-Dodec-2-enoyl-[acp] + H2O (R04965, EC 4.2.1.59). Catalysed by 3-hydroxyacyl-[acyl-carrier-protein] dehydratase: BW721_02880.
20) trans-Dodec-2-enoyl-[acp] => Dodecanoyl-[acyl-carrier protein]. Dodecanoyl-[acyl-carrier protein] + NAD+ <=> trans-Dodec-2-enoyl-[acp] + NADH + H+ (R04724, EC 1.3.1.9). Catalysed by enoyl-[acyl-carrier protein] reductase / trans-2-enoyl-CoA reductase (NAD+): BW721_10025; enoyl-[acyl-carrier protein] reductase II: BW721_02855.
21) Dodecanoyl-[acyl-carrier protein] + Malonyl-[acyl-carrier protein] => 3-Oxotetradecanoyl-[acp]. Dodecanoyl-[acyl-carrier protein] + Malonyl-[acyl-carrier protein] <=> 3-Oxotetradecanoyl-[acp] + CO2 + Acyl-carrier protein (R04726, EC 2.3.1.179). Catalysed by 3-oxoacyl-[acyl-carrier-protein] synthase II: BW721_02870.
22) 3-Oxotetradecanoyl-[acp] => (3R)-3-Hydroxytetradecanoyl-[acyl-carrier protein]. (3R)-3-Hydroxytetradecanoyl-[acyl-carrier protein] + NADP+ <=> 3-Oxotetradecanoyl-[acp] + NADPH + H+ (R04566, EC 1.1.1.100). Catalysed by 3-oxoacyl-[acyl-carrier protein] reductase: BW721_00805, BW721_02865, BW721_03940.
23) (3R)-3-Hydroxytetradecanoyl-[acyl-carrier protein] => trans-Tetradec-2-enoyl-[acp]. (3R)-3-Hydroxytetradecanoyl-[acyl-carrier protein] <=> trans-Tetradec-2-enoyl-[acp] + H2O (R04568, EC 4.2.1.59). Catalysed by 3-hydroxyacyl-[acyl-carrier-protein] dehydratase: BW721_02880.
24) trans-Tetradec-2-enoyl-[acp] => Tetradecanoyl-[acp]. Tetradecanoyl-[acp] + NAD+ <=> trans-Tetradec-2-enoyl-[acp] + NADH + H+ (R04966, EC 1.3.1.9). Catalysed by enoyl-[acyl-carrier protein] reductase / trans-2-enoyl-CoA reductase (NAD+): BW721_10025; enoyl-[acyl-carrier protein] reductase II: BW721_02855.
25) Tetradecanoyl-[acp] + Malonyl-[acyl-carrier protein] => 3-Oxohexadecanoyl-[acp]. Tetradecanoyl-[acp] + Malonyl-[acyl-carrier protein] <=> 3-Oxohexadecanoyl-[acp] + CO2 + Acyl-carrier protein (R04968, EC 2.3.1.179). Catalysed by 3-oxoacyl-[acyl-carrier-protein] synthase II: BW721_02870.
26) 3-Oxohexadecanoyl-[acp] => (3R)-3-Hydroxypalmitoyl-[acyl-carrier protein]. (3R)-3-Hydroxypalmitoyl-[acyl-carrier protein] + NADP+ <=> 3-Oxohexadecanoyl-[acp] + NADPH + H+ (R04543, EC 1.1.1.100). Catalysed by 3-oxoacyl-[acyl-carrier protein] reductase: BW721_00805, BW721_02865, BW721_03940.
27) (3R)-3-Hydroxypalmitoyl-[acyl-carrier protein] => trans-Hexadec-2-enoyl-[acp]. (3R)-3-Hydroxypalmitoyl-[acyl-carrier protein] <=> trans-Hexadec-2-enoyl-[acp] + H2O (R04544, EC 4.2.1.59). Catalysed by 3-hydroxyacyl-[acyl-carrier-protein] dehydratase: BW721_02880.
28) trans-Hexadec-2-enoyl-[acp] => Hexadecanoyl-[acp]. Hexadecanoyl-[acp] + NAD+ <=> trans-Hexadec-2-enoyl-[acp] + NADH + H+ (R04969, EC 1.3.1.9). Catalysed by enoyl-[acyl-carrier protein] reductase / trans-2-enoyl-CoA reductase (NAD+): BW721_10025; enoyl-[acyl-carrier protein] reductase II: BW721_02855.

Fatty acid biosynthesis, initiation (module M00082, complete in this genome):
1) Acetyl-CoA => Malonyl-CoA. ATP + Acetyl-CoA + HCO3- <=> ADP + Orthophosphate + Malonyl-CoA (R00742, EC 6.4.1.2). Catalysed by acetyl-CoA carboxylase, biotin carboxylase subunit: BW721_02885; acetyl-CoA carboxylase carboxyl transferase subunit alpha: BW721_02895; acetyl-CoA carboxylase carboxyl transferase subunit beta: BW721_02890; acetyl-CoA carboxylase biotin carboxyl carrier protein: BW721_02875.
2) Malonyl-CoA => Malonyl-[acyl-carrier protein]. Malonyl-CoA + Acyl-carrier protein <=> CoA + Malonyl-[acyl-carrier protein] (R01626, EC 2.3.1.39). Catalysed by [acyl-carrier-protein] S-malonyltransferase: BW721_02860.
3) From the substrate of step 1: Acetyl-CoA => Acetyl-[acyl-carrier protein]. Reaction R01624. No gene is listed for this step.
4) Acetyl-[acyl-carrier protein] + Malonyl-[acyl-carrier protein] => Acetoacetyl-[acp]. Reaction R04355 (BW721_02870), as in step 1 of module M00083.
* Alternative to steps 3-4: Acetyl-CoA + Malonyl-[acyl-carrier protein] => Acetoacetyl-[acp]. Acetyl-CoA + Malonyl-[acyl-carrier protein] <=> Acetoacetyl-[acp] + CoA + CO2 (R10707, EC 2.3.1.180). Catalysed by 3-oxoacyl-[acyl-carrier-protein] synthase III: BW721_02845.

Further reactions:
* 3-Oxohexanoyl-CoA <=> Butanoyl-CoA + Acetyl-CoA. Acetyl-CoA + Butanoyl-CoA <=> CoA + 3-Oxohexanoyl-CoA (R01177, EC 2.3.1.9). Catalysed by acetyl-CoA C-acetyltransferase: BW721_00570.
* Acetoacetyl-CoA <=> Acetyl-CoA. 2 Acetyl-CoA <=> CoA + Acetoacetyl-CoA (R00238, EC 2.3.1.9). Catalysed by acetyl-CoA C-acetyltransferase: BW721_00570.
* Hexadecanoyl-[acp] => 3-Oxostearoyl-[acp]. Hexadecanoyl-[acp] + Malonyl-[acyl-carrier protein] <=> 3-Oxostearoyl-[acp] + Acyl-carrier protein + CO2 (R07762, EC 2.3.1.179). Catalysed by 3-oxoacyl-[acyl-carrier-protein] synthase II: BW721_02870.
* 3-Oxostearoyl-[acp] => (3R)-3-Hydroxyoctadecanoyl-[acyl-carrier protein]. 3-Oxostearoyl-[acp] + NADPH + H+ <=> (3R)-3-Hydroxyoctadecanoyl-[acyl-carrier protein] + NADP+ (R07763, EC 1.1.1.100). Catalysed by 3-oxoacyl-[acyl-carrier protein] reductase: BW721_00805, BW721_02865, BW721_03940.
* (3R)-3-Hydroxyoctadecanoyl-[acyl-carrier protein] => (2E)-Octadecenoyl-[acp]. (3R)-3-Hydroxyoctadecanoyl-[acyl-carrier protein] <=> (2E)-Octadecenoyl-[acp] + H2O (R07764, EC 2.3.1.-, 4.2.1.-). Catalysed by 3-hydroxyacyl-[acyl-carrier-protein] dehydratase: BW721_02880.
* (2E)-Octadecenoyl-[acp] => Octadecanoyl-[acyl-carrier protein]. (2E)-Octadecenoyl-[acp] + NADH + H+ <=> Octadecanoyl-[acyl-carrier protein] + NAD+ (R07765, EC 1.3.1.9). Catalysed by enoyl-[acyl-carrier protein] reductase II: BW721_02855.

Modules complete in this genome:
* Fatty acid biosynthesis, initiation (M00082)
* Fatty acid biosynthesis, elongation (M00083)
